# Nucleotide excision repair - Listeria monocytogenes M7 (serotype 4a)
KEGG pathway lmq03420
Organism: Listeria monocytogenes M7 (serotype 4a) (Prokaryotes > Bacteria > Bacilli > Listeria)
The steps and any description are KEGG's general ones. This genome's genes are matched to them by orthology.
Class: Genetic Information Processing > Replication and repair

Genes:
- mfd (LMM7_0235): transcription-repair coupling factor (superfamily II helicase) [K03723; EC 5.6.2.4]
- uvrA (LMM7_2530): excinuclease ABC, A subunit [K03701]
- uvrB (LMM7_2531): excinuclease ABC, B subunit [K03702]
- uvrC (LMM7_1237): excinuclease ABC, C subunit [K03703]
- pcrA (LMM7_1847): ATP-dependent DNA helicase [K03657; EC 5.6.2.4]
- polA (LMM7_1651): DNA polymerase I [K02335; EC 2.7.7.7]
- ligA (LMM7_1846): putative DNA ligase (NAD+) [K01972; EC 6.5.1.2]
- yoaA (LMM7_0182): putative DNA repair ATP-dependent helicase [K10844; EC 5.6.2.3]
